A KEGG organism pathway
Organism: Idiomarina sp. PL1-037 (Prokaryotes > Bacteria > other Gammaproteobacteria > Idiomarina)
Projected from a reference pathway through KEGG orthologs, so not all of it need apply to this organism.

## Reactions
3-Hydroxy-L-kynurenine => 3-Hydroxyanthranilate. 3-Hydroxy-L-kynurenine + H2O <=> 3-Hydroxyanthranilate + L-Alanine (R02668, EC 3.7.1.3). Catalysed by kynureninase: kynU (U0358_11110).
3-Hydroxyanthranilate => Cinnavalininate. 2 3-Hydroxyanthranilate + 4 Oxygen <=> Cinnavalininate + 2 Superoxide + 2 Hydrogen peroxide + 2 H+ (R02670, EC 1.11.1.21, 1.11.1.6). Catalysed by catalase: U0358_10505; catalase-peroxidase: katG (U0358_00795), katG (U0358_07560).
Indole-3-acetaldehyde => Indole-3-acetate. Indole-3-acetaldehyde + NAD+ + H2O <=> Indole-3-acetate + NADH + H+ (R02678, EC 1.2.1.3). Catalysed by aldehyde dehydrogenase (NAD+): U0358_10215.
(Indol-3-yl)acetamide => Indole-3-acetate. (Indol-3-yl)acetamide + H2O <=> Indole-3-acetate + Ammonia (R03096, EC 3.5.1.4). Catalysed by amidase: U0358_10105.
L-Formylkynurenine => Formylanthranilate. L-Formylkynurenine + H2O <=> Formylanthranilate + L-Alanine (R03936, EC 3.7.1.3). Catalysed by kynureninase: kynU.
L-Kynurenine => Anthranilate. L-Kynurenine + H2O <=> Anthranilate + L-Alanine (R00987, EC 3.7.1.3). Catalysed by kynureninase: kynU.
2-Oxoadipate => Glutaryl-CoA. 2-Oxoadipate + CoA + NAD+ <=> Glutaryl-CoA + CO2 + NADH + H+ (R01933, EC 1.2.1.-). Catalysed by dihydrolipoyl dehydrogenase: lpdA (U0358_02415); 2-oxoglutarate dehydrogenase E2 component (dihydrolipoamide succinyltransferase): odhB (U0358_07920).
Glutaryl-CoA => Crotonoyl-CoA. Glutaryl-CoA + Electron-transferring flavoprotein <=> Crotonoyl-CoA + Reduced electron-transferring flavoprotein + CO2 (R02488, EC 1.3.8.6). Catalysed by glutaryl-CoA dehydrogenase: U0358_01015.
Crotonoyl-CoA => (S)-3-Hydroxybutanoyl-CoA. (S)-3-Hydroxybutanoyl-CoA <=> Crotonoyl-CoA + H2O (R03026, EC 4.2.1.17). Catalysed by 3-hydroxyacyl-CoA dehydrogenase / enoyl-CoA hydratase / 3-hydroxybutyryl-CoA epimerase: fadJ (U0358_04930); 3-hydroxyacyl-CoA dehydrogenase / enoyl-CoA hydratase / 3-hydroxybutyryl-CoA epimerase / enoyl-CoA isomerase: fadB (U0358_00370).
(S)-3-Hydroxybutanoyl-CoA => Acetoacetyl-CoA. (S)-3-Hydroxybutanoyl-CoA + NAD+ <=> Acetoacetyl-CoA + NADH + H+ (R01975, EC 1.1.1.35). Catalysed by 3-hydroxyacyl-CoA dehydrogenase / enoyl-CoA hydratase / 3-hydroxybutyryl-CoA epimerase: fadJ; 3-hydroxyacyl-CoA dehydrogenase / enoyl-CoA hydratase / 3-hydroxybutyryl-CoA epimerase / enoyl-CoA isomerase: fadB.
Acetoacetyl-CoA => Acetyl-CoA. 2 Acetyl-CoA <=> CoA + Acetoacetyl-CoA (R00238, EC 2.3.1.9). Catalysed by acetyl-CoA C-acetyltransferase: U0358_05565.
5-Hydroxyindoleacetaldehyde => 5-Hydroxyindoleacetate. 5-Hydroxyindoleacetaldehyde + NAD+ + H2O <=> 5-Hydroxyindoleacetate + H+ + NADH (R04903, EC 1.2.1.3). Catalysed by aldehyde dehydrogenase (NAD+): U0358_10215.

This pathway is Tryptophan metabolism - Idiomarina sp. PL1-037.
KEGG pathway idp00380
Class: Metabolism > Amino acid metabolism
